# Biosynthesis of nucleotide sugars - Caldisphaera lagunensis
KEGG pathway clg01250
Organism: Caldisphaera lagunensis (Prokaryotes > Archaea > Thermoproteota > Caldisphaera)
The steps and any description are KEGG's general ones. This genome's genes are matched to them by orthology.
Class: Pathway map

[dTDP-L-Rha biosynthesis, Glc-1P => dTDP-L-Rha (module M00793, complete in this genome)]
(1) D-Glucose 1-phosphate => dTDP-glucose. dTTP + D-Glucose 1-phosphate <=> Diphosphate + dTDP-glucose (R02328, EC 2.7.7.24). Catalysed by glucose-1-phosphate thymidylyltransferase: Calag_0905, Calag_0942; UDP-N-acetylglucosamine diphosphorylase / glucose-1-phosphate thymidylyltransferase / UDP-N-acetylgalactosamine diphosphorylase / glucosamine-1-phosphate N-acetyltransferase / galactosamine-1-phosphate N-acetyltransferase: Calag_0445.
(2) dTDP-glucose => dTDP-4-oxo-6-deoxy-D-glucose. dTDP-glucose <=> dTDP-4-oxo-6-deoxy-D-glucose + H2O (R06513, EC 4.2.1.46). Catalysed by dTDP-glucose 4,6-dehydratase: Calag_0943.
(3) dTDP-4-oxo-6-deoxy-D-glucose <=> dTDP-4-dehydro-beta-L-rhamnose (R06514, EC 5.1.3.13). Catalysed by dTDP-4-dehydrorhamnose 3,5-epimerase: Calag_0941.
(4) dTDP-4-dehydro-beta-L-rhamnose => dTDP-L-rhamnose. dTDP-L-rhamnose + NADP+ <=> dTDP-4-dehydro-beta-L-rhamnose + NADPH + H+ (R02777, EC 1.1.1.133). Catalysed by dTDP-4-dehydrorhamnose reductase: Calag_0944.

[GDP-Man biosynthesis, Fru-6P => GDP-Man (module M01000, complete in this genome)]
(1) D-Fructose 6-phosphate <=> D-Mannose 6-phosphate. D-Mannose 6-phosphate <=> D-Fructose 6-phosphate (R00772, EC 5.3.1.8). Catalysed by glucose/mannose-6-phosphate isomerase: Calag_1150.
(2) D-Mannose 6-phosphate <=> D-Mannose 1-phosphate (R01818, EC 5.4.2.8). Catalysed by phosphomannomutase / phosphoglucomutase: Calag_0032.
(3) D-Mannose 1-phosphate => GDP-mannose. GTP + D-Mannose 1-phosphate <=> Diphosphate + GDP-mannose (R00885, EC 2.7.7.13). Catalysed by mannose-1-phosphate guanylyltransferase: Calag_0463, Calag_0816.

[UDP-Gal biosynthesis, Gal => UDP-Gal (module M00554, complete in this genome)]
(1) alpha-D-Galactose => alpha-D-Galactose 1-phosphate. ATP + alpha-D-Galactose <=> ADP + alpha-D-Galactose 1-phosphate (R01092, EC 2.7.1.6). Catalysed by galactokinase: Calag_0954.
(2) alpha-D-Galactose 1-phosphate => UDP-alpha-D-galactose. UDP-glucose + alpha-D-Galactose 1-phosphate <=> D-Glucose 1-phosphate + UDP-alpha-D-galactose (R00955, EC 2.7.7.12). Catalysed by UDPglucose--hexose-1-phosphate uridylyltransferase: Calag_0953.

[UDP-GlcNAc biosynthesis, prokaryotes, Fru-6P => UDP-GlcNAc (module M00909, partly present)]
(1) D-Fructose 6-phosphate => D-Glucosamine 6-phosphate. L-Glutamine + D-Fructose 6-phosphate <=> L-Glutamate + D-Glucosamine 6-phosphate (R00768, EC 2.6.1.16). Catalysed by glutamine---fructose-6-phosphate transaminase (isomerizing): Calag_0904.
(2) D-Glucosamine 6-phosphate => alpha-D-Glucosamine 1-phosphate. Reaction R02060. No gene is listed for this step.
(3) alpha-D-Glucosamine 1-phosphate => N-Acetyl-alpha-D-glucosamine 1-phosphate. Acetyl-CoA + alpha-D-Glucosamine 1-phosphate <=> CoA + N-Acetyl-alpha-D-glucosamine 1-phosphate (R05332, EC 2.3.1.157). Catalysed by UDP-N-acetylglucosamine diphosphorylase / glucose-1-phosphate thymidylyltransferase / UDP-N-acetylgalactosamine diphosphorylase / glucosamine-1-phosphate N-acetyltransferase / galactosamine-1-phosphate N-acetyltransferase: Calag_0445.
(4) N-Acetyl-alpha-D-glucosamine 1-phosphate => UDP-N-acetyl-alpha-D-glucosamine. UTP + N-Acetyl-alpha-D-glucosamine 1-phosphate <=> Diphosphate + UDP-N-acetyl-alpha-D-glucosamine (R00416, EC 2.7.7.23). Catalysed by UDP-N-acetylglucosamine diphosphorylase / glucose-1-phosphate thymidylyltransferase / UDP-N-acetylgalactosamine diphosphorylase / glucosamine-1-phosphate N-acetyltransferase / galactosamine-1-phosphate N-acetyltransferase: Calag_0445.

[UDP-GalNAc biosynthesis, Fru-6P => UDP-GalNAc (module M01002, partly present)]
(1) D-Fructose 6-phosphate => D-Glucosamine 6-phosphate. Reaction R00768 (Calag_0904), as in step 1 of module M00909.
(2) D-Glucosamine 6-phosphate <=> D-Galactosamine 6-phosphate. Reaction R12220. No gene is listed for this step.
(3) D-Galactosamine 6-phosphate => alpha-D-Galactosamine 1-phosphate. Reaction R12221. No gene is listed for this step.
(4) alpha-D-Galactosamine 1-phosphate => N-Acetyl-alpha-D-galactosamine 1-phosphate. Acetyl-CoA + alpha-D-Galactosamine 1-phosphate <=> CoA + N-Acetyl-alpha-D-galactosamine 1-phosphate (R12242, EC 2.3.1.276). Catalysed by UDP-N-acetylglucosamine diphosphorylase / glucose-1-phosphate thymidylyltransferase / UDP-N-acetylgalactosamine diphosphorylase / glucosamine-1-phosphate N-acetyltransferase / galactosamine-1-phosphate N-acetyltransferase: Calag_0445.
(5) N-Acetyl-alpha-D-galactosamine 1-phosphate => UDP-N-acetyl-D-galactosamine. UTP + N-Acetyl-alpha-D-galactosamine 1-phosphate <=> Diphosphate + UDP-N-acetyl-D-galactosamine (R10183, EC 2.7.7.83). Catalysed by UDP-N-acetylglucosamine diphosphorylase / glucose-1-phosphate thymidylyltransferase / UDP-N-acetylgalactosamine diphosphorylase / glucosamine-1-phosphate N-acetyltransferase / galactosamine-1-phosphate N-acetyltransferase: Calag_0445.

[UDP-Glc biosynthesis, Glc => UDP-Glc (module M00549, partly present)]
(1) alpha-D-Glucose => alpha-D-Glucose 6-phosphate. ATP + alpha-D-Glucose <=> ADP + alpha-D-Glucose 6-phosphate (R01786, EC 2.7.1.2). Catalysed by glucokinase: Calag_0757.
(2) alpha-D-Glucose 6-phosphate => D-Glucose 1-phosphate. D-Glucose 1-phosphate <=> alpha-D-Glucose 6-phosphate (R00959, EC 5.4.2.2). Catalysed by phosphomannomutase / phosphoglucomutase: Calag_0032.
(3) D-Glucose 1-phosphate => UDP-glucose. Reaction R00289. No gene is listed for this step.

[Further reactions]
- UDP-glucose <=> UDP-alpha-D-galactose (R00291, EC 5.1.3.2). Catalysed by UDP-glucose 4-epimerase: Calag_1075, Calag_1539.
- alpha-D-Glucose 6-phosphate <=> D-Fructose 6-phosphate (R13199, EC 5.3.1.9). Catalysed by glucose/mannose-6-phosphate isomerase: Calag_1150.
- UDP-glucose => UDP-6-sulfoquinovose. UDP-glucose + Sulfite <=> UDP-6-sulfoquinovose + H2O (R05775, EC 3.13.1.1). Catalysed by UDP-sulfoquinovose synthase: Calag_0284.

[Modules complete in this genome]
- UDP-Gal biosynthesis, Gal => UDP-Gal (M00554)
- dTDP-L-Rha biosynthesis, Glc-1P => dTDP-L-Rha (M00793)
- GDP-Man biosynthesis, Fru-6P => GDP-Man (M01000)
